Citrate cycle (TCA cycle) in Desulforamulus reducens MI-1
Subsystem of KBase model GCF_000016165.1, a genome-scale metabolic model of Desulforamulus reducens MI-1. It holds 7 reactions and 7 genes.
The model file names no subsystems; reactions are grouped by the subsystem or pathway that their identifiers have in BiGG, VMH, KEGG or MetaCyc, so a group may be only a fragment of its pathway.

reaction | equation | compartment | EC | gene rule | PMID
(S)-malate:NAD+ oxidoreductase | NAD + L-Malate ⇌ NADH + Oxaloacetate + H+ | cytosol | 1.1.1.299, 1.1.1.37 | DRED_RS09985 | -
Succinate:CoA ligase (ADP-forming) | ATP + CoA + Succinate ⇌ ADP + Phosphate + Succinyl-CoA | cytosol | 6.2.1.5 | DRED_RS02600 | -
(S)-malate hydro-lyase (fumarate-forming) | L-Malate ⇌ H2O + Fumarate | cytosol | 4.2.1.2 | DRED_RS10010 and DRED_RS10005 | -
Isocitrate:NADP+ oxidoreductase (decarboxylating) | NADP + Isocitrate ⇌ NADPH + H+ + Oxalosuccinate | cytosol | 1.1.1.42 | DRED_RS17290 | -
oxalosuccinate carboxy-lyase (2-oxoglutarate-forming) | H+ + Oxalosuccinate → CO2 + 2-Oxoglutarate | cytosol | 1.1.1.42, 4.1.1.- | DRED_RS17290 | -
isocitrate hydro-lyase (cis-aconitate-forming) | Isocitrate ⇌ H2O + cis-Aconitate | cytosol | 4.2.1.3 | DRED_RS12455 or DRED_RS12450 | -
citrate hydro-lyase (cis-aconitate-forming) | Citrate ⇌ H2O + cis-Aconitate | cytosol | 4.2.1.3, 4.2.1.4 | DRED_RS12455 or DRED_RS12450 | -